output_orthofinder_from_LF82 (PaulineGHG/aucomana): D-galacturonate degradation I
Organism: an organism or community that the file does not name
5 reactions and 5 genes.

1. altronate oxidoreductase
   NAD+ + D-altronate <-> H+ + NADH + D-tagaturonate  (cytosol)
   Genes: ECIAI1_1533

2. Uronate isomerase
   aldehydo-D-galacturonate <-> D-tagaturonate  (cytosol)
   Genes: ECIAI1_3238

3. altronate hydrolase
   D-altronate -> H2O + 2-dehydro-3-deoxy-D-gluconate  (cytosol)
   Genes: ECIAI1_3237

4. 2-dehydro-3-deoxygluconokinase
   2-dehydro-3-deoxy-D-gluconate + ATP -> H+ + 2-dehydro-3-deoxy-D-gluconate 6-phosphate + ADP  (cytosol)
   Genes: ECIAI1_3677

5. KHG/KDPG aldolase
   2-dehydro-3-deoxy-D-gluconate 6-phosphate -> pyruvate + D-glyceraldehyde 3-phosphate  (cytosol)
   Genes: ECIAI1_1923